Alanine, aspartate and glutamate metabolism in Eggerthella sp. (strain YY7918)
Subsystem of Path2Models BMID000000141352, a genome-scale metabolic model of Eggerthella sp. (strain YY7918). It holds 22 reactions and 24 genes.
The model assigns no subsystems; reactions are grouped by the KEGG pathway of their KEGG reaction, so a group may be only a fragment of its pathway. Arrows are two-way because the pipeline did not curate directions.

1. 5-phosphoribosylamine:diphosphate phospho-alpha-D-ribosyltransferase (glutamate-amidating), EC 2.4.2.14
   H2O + L-glutamine zwitterion + 5-phosphoribosyl diphosphate ⇌ diphosphate(3-) + 5-phosphonato-D-ribosylaminium(1-) + L-glutamate  (intracellular)
   Genes: EGYY_05520 or EGYY_20250

2. hydrogen-carbonate:L-glutamine amido-ligase (ADP-forming, carbamate-phosphorylating), EC 6.3.5.5
   H2O + 2 ATP + L-glutamine zwitterion + bicarbonate ⇌ 2 H(+) + carbamoyl phosphate(2-) + 2 ADP + L-glutamate + phosphate  (intracellular)
   Genes: EGYY_14680 or EGYY_14690

3. carbamoyl-phosphate:L-aspartate carbamoyltransferase, EC 2.1.3.2
   H(+) + N-carbamoyl-L-aspartate(2-) + phosphate ⇌ carbamoyl phosphate(2-) + L-aspartate(1-)  (intracellular)
   Genes: EGYY_14710

4. IMP:L-aspartate ligase (GDP-forming), EC 6.3.4.4
   H(+) + IMP(2-) + L-aspartate(1-) + GTP ⇌ 2 H(+) + GDP(2-) + N(6)-(1,2-dicarboxylatoethyl)-AMP(4-) + phosphate  (intracellular)
   Genes: EGYY_01050

5. N6-(1,2-dicarboxyethyl)AMP AMP-lyase (fumarate-forming), EC 4.3.2.2
   AMP + fumarate(2-) ⇌ N(6)-(1,2-dicarboxylatoethyl)-AMP(4-)  (intracellular)
   Genes: EGYY_03800

6. L-aspartate:L-glutamine amido-ligase (AMP-forming), EC 6.3.5.4
   H2O + ATP + L-glutamine zwitterion + L-aspartate(1-) ⇌ H(+) + diphosphate(3-) + AMP + L-asparagine zwitterion + L-glutamate  (intracellular)
   Genes: EGYY_20910 or EGYY_26010

7. L-aspartate:ammonia ligase (AMP-forming), EC 6.3.1.1, 6.3.5.4
   H(+) + diphosphate(3-) + AMP + L-asparagine zwitterion ⇌ NH4(+) + ATP + L-aspartate(1-)  (intracellular)
   Genes: EGYY_20910

8. aspartate racemase, EC 5.1.1.13
   D-aspartate(1-) ⇌ L-aspartate(1-)  (intracellular)
   Genes: EGYY_26840

9. L-Aspartate:2-oxoglutarate aminotransferase, EC 2.6.1.1
   oxaloacetate + L-glutamate ⇌ 2-oxoglutarate + L-aspartate(1-)  (intracellular)
   Genes: EGYY_02660

10. L-Glutamate:NADP+ oxidoreductase (transaminating), EC 1.4.1.13
   H(+) + 2-oxoglutarate + L-glutamine zwitterion + NADPH ⇌ NADP(+) + 2 L-glutamate  (intracellular)
   Genes: EGYY_26010 or EGYY_02660 or EGYY_12750 or EGYY_20910

11. L-glutamate:NAD+ oxidoreductase (transaminating), EC 1.4.1.14
   H(+) + NADH(2-) + 2-oxoglutarate + L-glutamine zwitterion ⇌ NAD(+) + 2 L-glutamate  (intracellular)
   Genes: EGYY_26010 or EGYY_02660 or EGYY_12750 or EGYY_20910

12. L-Glutamate:NADP+ oxidoreductase (deaminating), EC 1.4.1.13, 1.4.1.2, 1.4.1.3, 1.4.1.4
   H2O + NADP(+) + L-glutamate ⇌ H(+) + NH4(+) + 2-oxoglutarate + NADPH  (intracellular)
   Genes: EGYY_12750 or EGYY_02660 or EGYY_26010

13. L-glutamate:NAD+ oxidoreductase (deaminating), EC 1.4.1.2, 1.4.1.3, 1.4.1.4
   H2O + NAD(+) + L-glutamate ⇌ H(+) + NADH(2-) + NH4(+) + 2-oxoglutarate  (intracellular)
   Genes: EGYY_12750 or EGYY_02660 or EGYY_26010

14. L-Alanine:2-oxoglutarate aminotransferase, EC 2.6.1.2
   pyruvate + L-glutamate ⇌ 2-oxoglutarate + L-alanine zwitterion  (intracellular)
   Genes: EGYY_02660

15. L-Glutamate:ammonia ligase (ADP-forming), EC 6.3.1.2
   H(+) + L-glutamine zwitterion + ADP + phosphate ⇌ NH4(+) + ATP + L-glutamate  (intracellular)
   Genes: EGYY_20170 or EGYY_20230 or EGYY_23680

16. L-glutamate 1-carboxy-lyase (4-aminobutanoate-forming), EC 4.1.1.15, 4.1.1.19
   H(+) + L-glutamate ⇌ CO(2) + 4-aminobutanoate  (intracellular)
   Genes: EGYY_01770

17. Carbon-dioxide:ammonia ligase (ADP-forming,carbamate-phosphorylating), EC 6.3.4.16
   3 H(+) + carbamoyl phosphate(2-) + 2 ADP + phosphate ⇌ CO(2) + NH4(+) + H2O + 2 ATP  (intracellular)
   Genes: EGYY_08470 or EGYY_17760 or EGYY_18950

18. L-Glutamine amidohydrolase, EC 1.4.1.13, 1.4.7.1, 3.5.1.2, 3.5.1.38, 4.3.3.6, 6.3.5.4, 6.3.5.5
   H2O + L-glutamine zwitterion ⇌ NH4(+) + L-glutamate  (intracellular)
   Genes: EGYY_20170 or EGYY_20230 or EGYY_23680

19. L-glutamine:D-fructose-6-phosphate isomerase (deaminating), EC 2.6.1.16
   L-glutamine zwitterion + beta-D-fructofuranose 6-phosphate(2-) ⇌ 2-ammonio-2-deoxy-D-glucopyranose 6-phosphate(1-) + L-glutamate  (intracellular)
   Genes: EGYY_21820 or EGYY_09870 or EGYY_23570

20. L-Asparagine amidohydrolase, EC 3.5.1.1, 3.5.1.38, 3.5.5.4
   NH4(+) + L-aspartate(1-) ⇌ L-asparagine zwitterion + H2O  (intracellular)
   Genes: EGYY_20910

21. L-Citrulline:L-aspartate ligase (AMP-forming), EC 6.3.4.5
   H(+) + diphosphate(3-) + AMP + (N(omega)-L-arginino)succinate(1-) ⇌ L-citrulline zwitterion + ATP + L-aspartate(1-)  (intracellular)
   Genes: EGYY_08850

22. 2-(Nomega-L-arginino)succinate arginine-lyase (fumarate-forming), EC 4.3.2.1
   L-argininium(1+) + fumarate(2-) ⇌ (N(omega)-L-arginino)succinate(1-)  (intracellular)
   Genes: EGYY_08860